One subsystem of AGORA2 Salmonella enterica subsp enterica serovar Agona str 08 A 05, a genome-scale metabolic model of Salmonella enterica subsp enterica serovar Agona str 08 A 05, version 2.01: 6 reactions and 14 genes.

- proton + Oxaloacetate => Carbon dioxide + Pyruvate in the cytosol. Oxaloacetate Decarboxylase (EC 1.1.1.38, 1.1.1.40, 4.1.1.-, 4.1.1.3), encoded by SA08_RS25795 or SA08_RS08440 or SA08_RS11910.
- ATP + proton + Propionate => Propinol adenylate + Diphosphate in the cytosol. Propanoate:CoA ligase (AMP-forming) irreversible, encoded by WP_000083877.1 or SA08_RS24405.
- Propinol adenylate + Coenzyme A <=> AMP + proton + Propanoyl-CoA in the cytosol. Propinol Adenylate:Coa Ligase (AMP-Forming) Ec:6.2.1.17 Ec:6.2.1.1, encoded by SA08_RS24405 or WP_000083877.1.
- ATP + D-glycerate => 3-Phospho-D-glycerate + ADP + proton in the cytosol. ATP:(R)-Glycerate 3-Phosphotransferase Ec:2.7.1.31, encoded by (SA08_RS09390 or WP_000706331.1 or SA08_RS16445 or SA08_RS10750 or WP_000706487.1 or WP_000706369.1) or (SA08_RS16170 or SA08_RS12650).
- Isocitrate + Nicotinamide adenine dinucleotide phosphate <=> oxalatosuccinate(3-) + proton + Nicotinamide adenine dinucleotide phosphate - reduced in the cytosol. Isocitrate:NADP+ Oxidoreductase (Decarboxylating) Ec:1.1.1.42, encoded by SA08_RS21290.
- oxalatosuccinate(3-) + proton => 2-Oxoglutarate + Carbon dioxide in the cytosol. Oxalosuccinate:NADP+ Oxidoreductase (Decarboxylating) Ec:1.1.1.42, encoded by SA08_RS21290.

Subsystem: Unassigned